596315.3 (emmamglass/ProbioticsAndWomensHealth): Propanoate metabolism
Organism: Peptostreptococcus stomatis DSM 17678
4 reactions and 8 genes.
The model file names no subsystems; reactions are grouped by the subsystem or pathway that their identifiers have in BiGG, VMH, KEGG or MetaCyc, so a group may be only a fragment of its pathway.
The model names genes by KEGG entries, such as dor:Desor_3093. These are probably homologs, not this organism's own genes.

- Lactoyl-CoA <-> H2O + Acrylyl-CoA in the cytosol. Lactoyl-CoA hydro-lyase (EC 4.2.1.54), encoded by dor:Desor_3093 or fnf:BSQ88_08505 or cbn:CbC4_1682 or cno:NT01CX_2369.
- Propionate + ATP <-> Propionyl phosphate + ADP in the cytosol. ATP:propanoate phosphotransferase (EC 2.7.2.1, 2.7.2.15), encoded by phx:KGNDJEFE_00912.
- Phosphate + Propionyl-CoA <-> CoA + Propionyl phosphate in the cytosol. PTAALT-RXN (EC 2.3.1.-, 2.3.1.222, 2.3.1.8), encoded by lalw:BTM29_07265.
- Lactoyl-CoA + Propionate <-> Propionyl-CoA + L-Lactate in the cytosol. Lactoyl-Coa:Propanoate Coa-Transferase (EC 2.8.3.-, 2.8.3.1), encoded by lua:D4A81_03335 or piv:NCTC13079_00071.

Genes: dor:Desor_3093, fnf:BSQ88_08505, cbn:CbC4_1682, cno:NT01CX_2369, phx:KGNDJEFE_00912, lua:D4A81_03335, piv:NCTC13079_00071, lalw:BTM29_07265